Histidine metabolism in Staphylococcus aureus M0978
Subsystem of AGORA2 Staphylococcus aureus M0978, a genome-scale metabolic model of Staphylococcus aureus M0978, version 2.01. It holds 17 reactions and 16 genes.

1. ATP phosphoribosyltransferase, EC 2.4.2.17
   ATP + 5-Phospho-alpha-D-ribose 1-diphosphate -> Diphosphate + 1-(5-Phosphoribosyl)-ATP  (cytosol)
   Genes: 1169257.3.2271_2.peg

2. phosphoribosyl-ATP pyrophosphatase, EC 3.6.1.31
   H2O + 1-(5-Phosphoribosyl)-ATP -> H+ + Diphosphate + 1-(5-Phosphoribosyl)-AMP  (cytosol)
   Genes: 1169257.3.2263_5_4.peg

3. phosphoribosyl-AMP cyclohydrolase, EC 3.5.4.19
   H2O + 1-(5-Phosphoribosyl)-AMP -> 1-(5-Phosphoribosyl)-5-[(5-phosphoribosylamino)methylideneamino]imidazole-4-carboxamide  (cytosol)
   Genes: 1169257.3.2263_5_4.peg

4. 1-(5-phosphoribosyl)-5-[(5-phosphoribosylamino)methylideneamino)imidazole-4-carboxamide isomerase, EC 5.3.1.16
   1-(5-Phosphoribosyl)-5-[(5-phosphoribosylamino)methylideneamino]imidazole-4-carboxamide <-> 5-[(5-phospho-1-deoxyribulos-1-ylamino)methylideneamino]-1-(5-phosphoribosyl)imidazole-4-carboxamide  (cytosol)
   Genes: 1169257.3.2265_6.peg

5. Imidazole-glycerol-3-phosphate synthase, EC 2.4.2.-
   L-glutamine + 5-[(5-phospho-1-deoxyribulos-1-ylamino)methylideneamino]-1-(5-phosphoribosyl)imidazole-4-carboxamide -> 5-Amino-1-(5-Phospho-D-ribosyl)imidazole-4-carboxamide + D-erythro-1-(Imidazol-4-yl)glycerol 3-phosphate + L-glutamate + H+  (cytosol)
   Genes: 1169257.3.2266_7.peg

6. imidazoleglycerol-phosphate dehydratase, EC 4.2.1.19
   D-erythro-1-(Imidazol-4-yl)glycerol 3-phosphate -> H2O + 3-(Imidazol-4-yl)-2-oxopropyl phosphate  (cytosol)
   Genes: 1169257.3.2267_8.peg

7. Histidinol-phosphate aminotransferase (EC 2.6.1.9)
   2-Oxoglutarate + L-Histidinol phosphate <-> L-glutamate + 3-(Imidazol-4-yl)-2-oxopropyl phosphate  (cytosol)
   Genes: WUO_RS05340 and WUO_RS15490

8. histidinol-phosphatase, EC 3.1.3.15
   H2O + L-Histidinol phosphate -> L-Histidinol + phosphate  (cytosol)

9. histidinol dehydrogenase, EC 1.1.1.23
   H2O + L-Histidinol + 2 NAD+ -> 3 H+ + L-histidine + 2 NADH  (cytosol)
   Genes: 1169257.3.2269_15.peg

10. Histidase, EC 4.3.1.3
   L-histidine -> Ammonium + Urocanate  (cytosol)
   Genes: WUO_RS15705

11. Urocanase, EC 4.2.1.49
   H2O + Urocanate -> 4-Imidazolone-5-propanoate  (cytosol)
   Genes: WUO_RS13795

12. Imidazolonepropionase, EC 3.5.2.7
   4-Imidazolone-5-propanoate + H2O -> N-Formimidoyl-L-glutamate + H+  (cytosol)
   Genes: WUO_RS13790

13. formimidoylglutamase, EC 3.5.3.8
   N-Formimidoyl-L-glutamate + H2O + H+ -> Formamide + L-glutamate  (cytosol)
   Genes: WUO_RS13810

14. L-histidinol:NAD+ oxidoreductase
   L-Histidinol + NAD+ <-> H+ + L-Histidinal + NADH  (cytosol)
   Genes: WUO_RS15495

15. L-histidinal:NAD+ oxidoreductase
   H2O + L-Histidinal + NAD+ -> 2 H+ + L-histidine + NADH  (cytosol)
   Genes: WUO_RS15495

16. Imidazole Acetaldeyde Dehydrogenase, EC 1.2.1.3
   H2O + imidazole-4-acetaldehyde + NAD+ -> 2 H+ + imidazol-4-ylacetate + NADH  (cytosol)
   Genes: WUO_RS11875 or WUO_RS12770

17. iad[c] amidohydrolase, EC 3.5.1.4
   H2O + Indole-3-acetamide -> indole-3-acetate + Ammonium  (cytosol)
   Genes: WUO_RS12310

Genes: 1169257.3.2271_2.peg, WUO_RS13810, WUO_RS15705, 1169257.3.2269_15.peg, WUO_RS15495, WUO_RS05340, WUO_RS15490, 1169257.3.2266_7.peg, 1169257.3.2267_8.peg, WUO_RS11875, WUO_RS12770, WUO_RS12310, WUO_RS13790, 1169257.3.2263_5_4.peg, 1169257.3.2265_6.peg, WUO_RS13795